NAD metabolism in Helicobacter pylori B128
Subsystem of AGORA2 Helicobacter pylori B128, a genome-scale metabolic model of Helicobacter pylori B128, version 2.01. It holds 11 reactions and 5 genes.
Reactions are grouped by the subsystem they have in other AGORA2 strains.

1. L-aspartate oxidase (ASPO5), EC 1.4.3.16
   L-aspartate + Fumarate → H+ + Iminoaspartate + Succinate  (cytoplasm)

2. quinolinate synthase (QULNS), EC 4.1.99.-
   Dihydroxyacetone phosphate + Iminoaspartate → 2 H2O + phosphate + quinolinate(2-)  (cytoplasm)
   Genes: 544406.3.1060.peg

3. Nicotinate-Nucleotide Diphosphorylase (Carboxylating) (NNDPR), EC 2.4.2.19
   2 H+ + 5-Phospho-alpha-D-ribose 1-diphosphate + quinolinate(2-) → CO2 + Nicotinate D-ribonucleotide + Diphosphate  (cytoplasm)
   Genes: 544406.3.1061.peg

4. Nicotinate-Nucleotide Adenylyltransferase (NNATr), EC 2.7.7.1, 2.7.7.18
   ATP + H+ + Nicotinate D-ribonucleotide → Deamino-NAD+ + Diphosphate  (cytoplasm)
   Genes: 544406.3.701.peg

5. NAD synthase (nh3) (NADS1), EC 6.3.1.5, 6.3.5.1
   ATP + Deamino-NAD+ + Ammonium → AMP + H+ + NAD+ + Diphosphate  (cytoplasm)
   Genes: 544406.3.118.peg

6. NAD Synthase (Glutamine-Hydrolysing) (NADS2), EC 6.3.5.1
   ATP + Deamino-NAD+ + L-glutamine + H2O → AMP + L-glutamate + H+ + NAD+ + Diphosphate  (cytoplasm)

7. Nicotinate-nucleotide dimethylbenzimidazole phosphoribosyltransferase (NNDMBRT), EC 2.4.2.21
   5,6-Dimethylbenzimidazole + Nicotinate D-ribonucleotide → N1-(5-Phospho-alpha-D-ribosyl)-5,6-dimethylbenzimidazole + H+ + Nicotinate  (cytoplasm)

8. NAPRTase (NAPRT), EC 2.4.2.11
   H+ + Nicotinate + 5-Phospho-alpha-D-ribose 1-diphosphate → Nicotinate D-ribonucleotide + Diphosphate  (cytoplasm)

9. nucleotide phosphatase (NP1_r), EC 2.4.2.1
   H+ + Nicotinate + alpha-D-Ribose 1-phosphate ⇌ Nicotinate D-ribonucleoside + phosphate  (cytoplasm)
   Genes: HPB128_4g3

10. NAD Kinase (NADK), EC 2.7.1.23
   ATP + NAD+ → ADP + H+ + NADP+  (cytoplasm)

11. Purine-Nucleoside Phosphorylase (PNP), EC 2.4.2.-, 2.4.2.1
   phosphate + N-Ribosylnicotinamide ⇌ H+ + Nicotinamide + alpha-D-Ribose 1-phosphate  (cytoplasm)
   Genes: HPB128_4g3

Genes: 544406.3.118.peg, 544406.3.701.peg, 544406.3.1061.peg, HPB128_4g3, 544406.3.1060.peg